One subsystem of AGORA2 Streptococcus agalactiae FSL F2 343, a genome-scale metabolic model of Streptococcus agalactiae FSL F2 343, version 2.01: 12 reactions and 6 genes.

1. acetolactate synthase, EC 2.2.1.6
   H+ + 2 Pyruvate => (S)-2-Acetolactate + CO2  (cytosol)
   Genes: WP_000140346.1

2. pyruvatethiamin diphosphate acetaldehydetransferase, EC 2.2.1.6
   H+ + Pyruvate + Thiamine diphosphate => CO2 + Hydroxy ethyl Thiamin diphosphate  (cytosol)
   Genes: SAG0042_RS120660 or WP_000140346.1

3. 3 hydroxyisobutyrate dehydrogenase, EC 1.1.1.31
   3-hydroxy-2-methylpropanoate + NAD+ => 2-methyl-3-oxopropanoate + H+ + NADH  (cytosol)
   Genes: SAG0042_RS113615

4. Isoleucine Transaminase, EC 2.6.1.42
   2-Oxoglutarate + L-isoleucine <=> 3-methyl-2-oxopentanoate + L-glutamate  (cytosol)
   Genes: 1154800.3.1130_18.peg

5. 2-oxoisovalerate dehydrogenase (acylating; 3-methyl-2-oxopentanoate), EC 1.2.1.25
   3-methyl-2-oxopentanoate + CoA + NAD+ => 2-methylbutanoyl-CoA(4-) + CO2 + NADH  (cytosol)

6. Leucine Transaminase, EC 2.6.1.42, 2.6.1.6, 2.6.1.67
   2-Oxoglutarate + L-leucine <=> 4-methyl-2-oxopentanoate + L-glutamate  (cytosol)
   Genes: 1154800.3.1130_18.peg

7. 2-oxoisovalerate dehydrogenase (acylating; 4-methyl-2-oxopentaoate), EC 1.2.1.25
   4-methyl-2-oxopentanoate + CoA + NAD+ <=> CO2 + Isovaleryl-CoA + NADH  (cytosol)

8. Valine Transaminase, EC 2.6.1.42, 2.6.1.6
   2-Oxoglutarate + L-valine <=> 3-methyl-2-oxobutanoate + L-glutamate  (cytosol)
   Genes: 1154800.3.1130_18.peg

9. ketol-acid reductoisomerase (2-Acetolactate), EC 1.1.1.86
   (S)-2-Aceto-2-hydroxybutanoate + H+ + NADPH <=> (R)-2,3-Dihydroxy-3-methylpentanoate + NADP+  (cytosol)

10. Dihydroxy-acid dehydratase (2,3-dihydroxy-3-methylpentanoate), EC 4.2.1.9
   (R)-2,3-Dihydroxy-3-methylpentanoate => 3-methyl-2-oxopentanoate + H2O  (cytosol)

11. 2-Methylacetyl-CoA thiolase, EC 2.3.1.16
   2-methylacetoacetyl-CoA(4-) + CoA => Acetyl-CoA + Propanoyl-CoA  (cytosol)
   Genes: SAG0042_RS117485

12. (2R,3S)-2-methylmalyl-CoA hydro-lyase (2-methylfumaryl-CoA-forming)
   L-erythro-3-Methylmalyl-CoA <=> H2O + H+ + Mesaconyl-CoA  (cytosol)
   Genes: WP_000667365.1

Genes: WP_000140346.1, SAG0042_RS120660, SAG0042_RS113615, 1154800.3.1130_18.peg, SAG0042_RS117485, WP_000667365.1

Subsystem: Valine, leucine, and isoleucine metabolism